Pyrimidine synthesis in Mycobacterium abscessus M94
Subsystem of AGORA2 Mycobacterium abscessus M94, a genome-scale metabolic model of Mycobacterium abscessus M94, version 2.01. It holds 9 reactions and 13 genes.
Reactions are grouped by the subsystem they have in other AGORA2 strains.

reaction | equation | compartment | EC | gene rule | PMID
Carbamoyl-Phosphate Synthase (Glutamine-Hydrolysing) | 2 ATP + L-glutamine + Water + Bicarbonate → 2 ADP + Carbamoyl phosphate + L-glutamate + 2 proton + hydrogenphosphate | cytoplasm | 6.3.5.5 | 1158135.4.2134_1.peg or 1158135.4.2135_4.peg | -
aspartate carbamoyltransferase | L-aspartate + Carbamoyl phosphate → N-Carbamoyl-L-aspartate + proton + hydrogenphosphate | cytoplasm | 2.1.3.2 | 1158135.4.2138_5.peg | -
Dihydroorotase | (S)-dihydroorotate + Water ⇌ N-Carbamoyl-L-aspartate + proton | cytoplasm | 3.5.2.3 | 1158135.4.2137_6.peg | -
CTP Synthase (Glutamine) | ATP + L-glutamine + Water + UTP → ADP + CTP + L-glutamate + 2 proton + hydrogenphosphate | cytoplasm | 6.3.4.2 | 1158135.4.2868_19.peg | -
dihydoorotic acid dehydrogenase (quinone8) | (S)-dihydroorotate + Ubiquinone-8 → Orotate + Ubiquinol-8 | cytoplasm | 1.3.5.2 | 1158135.4.502_7.peg | -
Orotidine-5-phosphate pyrophosphate phosphoribosyltransferase | Orotate + 5-Phospho-alpha-D-ribose 1-diphosphate → Orotidine 5-phosphate + Diphosphate | cytoplasm | 2.4.2.10 | 1158135.4.300_13.peg | -
Orotidine-5-Phosphate Decarboxylase | proton + Orotidine 5-phosphate → Carbon dioxide + UMP | cytoplasm | 4.1.1.23 | 1158135.4.2133_14.peg | -
dihydroorotic acid (menaquinone-8) | (S)-dihydroorotate + Menaquinone 8 → Menaquinol 8 + Orotate | cytoplasm | 1.3.5.2 | 1158135.4.502_7.peg | -
yUMP synthetase | alpha-D-Ribose 5-phosphate + uracil ⇌ Water + Pseudouridine 5-phosphate | cytoplasm | 4.2.1.70 | (S7W_RS04580 and S7W_RS00780) or unknown genes and S7W_RS15600 and S7W_RS10790 and unknown gene and S7W_RS12930) | -